Lactobacillus plantarum strain CIF17AN2 (Tjmoutinho/Lactobacillus): Thiamine metabolism
Organism: Lactiplantibacillus plantarum
8 reactions and 7 genes.
The model file names no subsystems; reactions are grouped by the subsystem or pathway that their identifiers have in BiGG, VMH, KEGG or MetaCyc, so a group may be only a fragment of its pathway.

1. ATP:thiamine diphosphotransferase (rxn00440_c), EC 2.7.6.2
   ATP + Thiamin <-> AMP + TPP + H+  (cytosol)
   Genes: 1590_._344_._peg_._972

2. ATP:thiamin-phosphate phosphotransferase (rxn00438_c), EC 2.7.4.16
   ATP + H+ + Thiamine phosphate <-> ADP + TPP  (cytosol)
   Genes: 1590_._344_._peg_._1838

3. Thiamin hydrolase (rxn01537_c), EC 3.5.99.2
   H2O + Thiamin -> H+ + Toxopyrimidine + 4-Methyl-5--2-hydroxyethyl-thiazole  (cytosol)
   Genes: 1590_._344_._peg_._396

4. ATP:4-amino-5-hydroxymethyl-2-methylpyrimidine 5-phosphotransferase (rxn02484_c), EC 2.7.1.49
   ATP + Toxopyrimidine <-> ADP + H+ + 4-Amino-5-phosphomethyl-2-methylpyrimidine  (cytosol)
   Genes: 1590_._344_._peg_._299

5. ATP:4-amino-2-methyl-5-phosphomethylpyrimidine phosphotransferase (rxn03108_c), EC 2.7.4.7
   ATP + H+ + 4-Amino-5-phosphomethyl-2-methylpyrimidine <-> ADP + 4-Amino-2-methyl-5-diphosphomethylpyrimidine  (cytosol)
   Genes: 1590_._344_._peg_._299

6. 2-methyl-4-amino-5-hydroxymethylpyrimidine-diphosphate:4-methyl-5-(2-phosphoethyl)-thiazole 2-methyl-4-aminopyridine-5-methenyltransferase (rxn02305_c), EC 2.5.1.3
   4-Methyl-5--2-phosphoethyl-thiazole + 4-Amino-2-methyl-5-diphosphomethylpyrimidine <-> PPi + Thiamine phosphate  (cytosol)
   Genes: 1590_._344_._peg_._300

7. ATP:4-methyl-5-(2-hydroxyethyl)-thiazole 2-phosphotransferase (rxn03075_c), EC 2.7.1.50
   ATP + 4-Methyl-5--2-hydroxyethyl-thiazole <-> ADP + H+ + 4-Methyl-5--2-phosphoethyl-thiazole  (cytosol)
   Genes: 1590_._344_._peg_._298

8. 1-Deoxy-D-xylulose-5-phosphate pyruvate-lyase (carboxylating) (rxn03909_c), EC 2.2.1.7
   Pyruvate + H+ + Glyceraldehyde3-phosphate -> CO2 + 1-deoxy-D-xylulose5-phosphate  (cytosol)
   Genes: 1590_._344_._peg_._871